GCF_964240515.1 (pascalaldo/bigg_models_data): Transport
Organism: an organism or community that the file does not name
122 reactions and 176 genes.
The model file names no subsystems; reactions are grouped by the subsystem or pathway that their identifiers have in BiGG, VMH, KEGG or MetaCyc, so a group may be only a fragment of its pathway.

- 2 Hydroxymethyl phenol [extracellular space] + H+ [extracellular space] <=> 2 Hydroxymethyl phenol [cytosol] + H+ [cytosol]. 2  hydroxymethyl phenol transport inout via proton symport, no gene assigned.
- 2-Phosphoglycolate [extracellular space] + H+ [extracellular space] <=> 2-Phosphoglycolate [cytosol] + H+ [cytosol]. 2 Phosphoglycolate transport inout via proton symport, no gene assigned.
- N-Acetyl-D-glucosamine [extracellular space] + Phosphoenolpyruvate [cytosol] => N-Acetyl-D-glucosamine 6-phosphate [cytosol] + Pyruvate [cytosol]. N-Acetyl-D-glucosamine transport via PEP:Pyr PTS, encoded by CLOINNGCF_964240515_19090 or (CLOINNGCF_964240515_11575 and CLOINNGCF_964240515_19605) or (CLOINNGCF_964240515_11575 and CLOINNGCF_964240515_12620 and CLOINNGCF_964240515_19605).
- D-Galactose [extracellular space] + Phosphoenolpyruvate [cytosol] <=> D-Galactose 6-phosphate [cytosol] + Pyruvate [cytosol]. Galactose transport via PTS, encoded by CLOINNGCF_964240515_11575 and CLOINNGCF_964240515_19605.
- Lactose [extracellular space] + Phosphoenolpyruvate [cytosol] <=> Lactose-6-phosphate [cytosol] + Pyruvate [cytosol]. Lactose transport via PEP:Pyr PTS, no gene assigned.
- Ala-Gln [extracellular space] + ATP [cytosol] + H2O [cytosol] => ADP [cytosol] + Ala-Gln [cytosol] + H+ [cytosol] + Phosphate [cytosol]. Dipeptide transport via ABC system ala-gln, no gene assigned.
- L-alanylglycine [extracellular space] + ATP [cytosol] + H2O [cytosol] => ADP [cytosol] + L-alanylglycine [cytosol] + H+ [cytosol] + Phosphate [cytosol]. Dipeptide transport via ABC system ala-gly, no gene assigned.
- Ala-His [extracellular space] + ATP [cytosol] + H2O [cytosol] => ADP [cytosol] + Ala-His [cytosol] + H+ [cytosol] + Phosphate [cytosol]. Dipeptide transport via ABC system ala-his, no gene assigned.
- Ala-Leu [extracellular space] + ATP [cytosol] + H2O [cytosol] => ADP [cytosol] + Ala-Leu [cytosol] + H+ [cytosol] + Phosphate [cytosol]. Dipeptide transport via ABC system ala-leu, no gene assigned.
- Ala-L-Thr-L [extracellular space] + ATP [cytosol] + H2O [cytosol] => ADP [cytosol] + Ala-L-Thr-L [cytosol] + H+ [cytosol] + Phosphate [cytosol]. Dipeptide transport via ABC system ala-thr, no gene assigned.
- L-Alanine [extracellular space] + ATP [cytosol] + H2O [cytosol] => ADP [cytosol] + L-Alanine [cytosol] + H+ [cytosol] + Phosphate [cytosol]. L-alanine transport via ABC system, encoded by CLOINNGCF_964240515_07015 or CLOINNGCF_964240515_07020 or CLOINNGCF_964240515_17615 or CLOINNGCF_964240515_21325 or (CLOINNGCF_964240515_13935 and CLOINNGCF_964240515_13940 and CLOINNGCF_964240515_13945 and CLOINNGCF_964240515_13950 and CLOINNGCF_964240515_13955).
- Arbutin [extracellular space] + Phosphoenolpyruvate [cytosol] => Arbutin 6-phosphate [cytosol] + Pyruvate [cytosol]. Arbutin transport via PEPPyr PTS, encoded by CLOINNGCF_964240515_16635 or (CLOINNGCF_964240515_11575 and CLOINNGCF_964240515_19605) or (CLOINNGCF_964240515_02970 and CLOINNGCF_964240515_11575 and CLOINNGCF_964240515_19605).
- L-Arabinose [extracellular space] + ATP [cytosol] + H2O [cytosol] => ADP [cytosol] + L-Arabinose [cytosol] + H+ [cytosol] + Phosphate [cytosol]. L-arabinose transport via ABC system (EC 3.6.3.17), encoded by CLOINNGCF_964240515_06905 and CLOINNGCF_964240515_06910.
- L-Arabinose [extracellular space] + H+ [extracellular space] => L-Arabinose [cytosol] + H+ [cytosol]. L-arabinose transport via proton symport, encoded by CLOINNGCF_964240515_06620.
- L-Ascorbate [extracellular space] + Phosphoenolpyruvate [cytosol] => L-ascorbate-6-phosphate [cytosol] + Pyruvate [cytosol]. L-ascorbate transport via PEP:Pyr PTS, encoded by CLOINNGCF_964240515_04040 and CLOINNGCF_964240515_04045 and CLOINNGCF_964240515_11575 and CLOINNGCF_964240515_19605.
- L-Aspartate [extracellular space] + ATP [cytosol] + H2O [cytosol] => ADP [cytosol] + L-Aspartate [cytosol] + H+ [cytosol] + Phosphate [cytosol]. L-aspartate transport via ABC system (EC 3.6.3.21), encoded by CLOINNGCF_964240515_07015 or CLOINNGCF_964240515_07020 or CLOINNGCF_964240515_17615 or CLOINNGCF_964240515_21325 or (CLOINNGCF_964240515_09915 and CLOINNGCF_964240515_17620).
- ATP [cytosol] + Biotin [extracellular space] + H2O [cytosol] => ADP [cytosol] + Biotin [cytosol] + H+ [cytosol] + Phosphate [cytosol]. Biotin ABC transporter, encoded by CLOINNGCF_964240515_02935 and CLOINNGCF_964240515_02940 and CLOINNGCF_964240515_02945 and CLOINNGCF_964240515_07055.
- ATP [cytosol] + Calcium [cytosol] + H2O [cytosol] => ADP [cytosol] + Calcium [extracellular space] + H+ [cytosol] + Phosphate [cytosol]. Calcium efflux  via ABC system (EC 3.6.3.8), encoded by CLOINNGCF_964240515_07860.
- ATP [cytosol] + Cadmium [cytosol] + H2O [cytosol] => ADP [cytosol] + Cadmium [extracellular space] + H+ [cytosol] + Phosphate [cytosol]. Cadmium transport out via ABC system (EC 3.6.3.3, 3.6.3.46), encoded by CLOINNGCF_964240515_16930.
- ATP [cytosol] + Choline sulfate [extracellular space] + H2O [cytosol] => ADP [cytosol] + Choline sulfate [cytosol] + H+ [cytosol] + Phosphate [cytosol]. Choline sulfate transport in via ABC system, encoded by CLOINNGCF_964240515_14675 or CLOINNGCF_964240515_20130.
- ATP [cytosol] + L-Cysteine [extracellular space] + H2O [cytosol] => ADP [cytosol] + L-Cysteine [cytosol] + H+ [cytosol] + Phosphate [cytosol]. L-cysteine transport via ABC system (EC 3.6.3.21), encoded by CLOINNGCF_964240515_07015 or CLOINNGCF_964240515_07020 or CLOINNGCF_964240515_14800 or CLOINNGCF_964240515_17615 or CLOINNGCF_964240515_21325.
- D-Alanine [extracellular space] + H+ [extracellular space] => D-Alanine [cytosol] + H+ [cytosol]. D-alanine transport via proton symport, encoded by CLOINNGCF_964240515_11140 or CLOINNGCF_964240515_16950.
- Ala L asp L [extracellular space] + ATP [cytosol] + H2O [cytosol] => ADP [cytosol] + Ala L asp L [cytosol] + H+ [cytosol] + Phosphate [cytosol]. Dipeptide transport via ABC system  ala asp, encoded by CLOINNGCF_964240515_13965 and CLOINNGCF_964240515_13970 and CLOINNGCF_964240515_13975 and CLOINNGCF_964240515_14040.
- ATP [cytosol] + Gly glu L [extracellular space] + H2O [cytosol] => ADP [cytosol] + Gly glu L [cytosol] + H+ [cytosol] + Phosphate [cytosol]. Dipeptide transport via ABC system  gly glu, encoded by CLOINNGCF_964240515_13965 and CLOINNGCF_964240515_13970 and CLOINNGCF_964240515_13975 and CLOINNGCF_964240515_14040.
- ATP [cytosol] + H2O [cytosol] + Met L ala L C8H16N2O3S [extracellular space] => ADP [cytosol] + H+ [cytosol] + Met L ala L C8H16N2O3S [cytosol] + Phosphate [cytosol]. Dipeptide transport via ABC system  met ala, encoded by CLOINNGCF_964240515_13965 and CLOINNGCF_964240515_13970 and CLOINNGCF_964240515_13975 and CLOINNGCF_964240515_14040.
- ATP [cytosol] + Gly asp L [extracellular space] + H2O [cytosol] => ADP [cytosol] + Gly asp L [cytosol] + H+ [cytosol] + Phosphate [cytosol]. Dipeptide transport via ABC system  gly asp, encoded by CLOINNGCF_964240515_13965 and CLOINNGCF_964240515_13970 and CLOINNGCF_964240515_13975 and CLOINNGCF_964240515_14040.
- ATP [cytosol] + Gly pro L C7H12N2O3 [extracellular space] + H2O [cytosol] => ADP [cytosol] + Gly pro L C7H12N2O3 [cytosol] + H+ [cytosol] + Phosphate [cytosol]. Dipeptide transport via ABC system  gly pro L, encoded by CLOINNGCF_964240515_13965 and CLOINNGCF_964240515_13970 and CLOINNGCF_964240515_13975 and CLOINNGCF_964240515_14040.
- ATP [cytosol] + Cys Gly [extracellular space] + H2O [cytosol] => ADP [cytosol] + Cys Gly [cytosol] + H+ [cytosol] + Phosphate [cytosol]. Dipeptide transport via ABC system  cgly, encoded by CLOINNGCF_964240515_13965 and CLOINNGCF_964240515_13970 and CLOINNGCF_964240515_13975 and CLOINNGCF_964240515_14040.
- Ala L glu L [extracellular space] + ATP [cytosol] + H2O [cytosol] => ADP [cytosol] + Ala L glu L [cytosol] + H+ [cytosol] + Phosphate [cytosol]. Dipeptide transport via ABC system  ala glu, encoded by CLOINNGCF_964240515_13965 and CLOINNGCF_964240515_13970 and CLOINNGCF_964240515_13975 and CLOINNGCF_964240515_14040.
- ATP [cytosol] + Gly asn L [extracellular space] + H2O [cytosol] => ADP [cytosol] + Gly asn L [cytosol] + H+ [cytosol] + Phosphate [cytosol]. Dipeptide transport via ABC system  gly asn, encoded by CLOINNGCF_964240515_13965 and CLOINNGCF_964240515_13970 and CLOINNGCF_964240515_13975 and CLOINNGCF_964240515_14040.
- H+ [extracellular space] + D-Serine [extracellular space] => H+ [cytosol] + D-Serine [cytosol]. D-serine transport via proton symport, encoded by CLOINNGCF_964240515_16950.
- ATP [cytosol] + Fe2+ [extracellular space] + H2O [cytosol] => ADP [cytosol] + Fe2+ [cytosol] + H+ [cytosol] + Phosphate [cytosol]. Iron (II) transport via ABC system, encoded by CLOINNGCF_964240515_00650 or CLOINNGCF_964240515_13815 or CLOINNGCF_964240515_16130 or CLOINNGCF_964240515_17195 or (CLOINNGCF_964240515_16125 and CLOINNGCF_964240515_16130).
- ATP [cytosol] + Iron (Fe3+) [extracellular space] + H2O [cytosol] => ADP [cytosol] + Iron (Fe3+) [cytosol] + H+ [cytosol] + Phosphate [cytosol]. Iron (III) transport via ABC system (EC 3.6.3.30), encoded by CLOINNGCF_964240515_02900 or CLOINNGCF_964240515_03380 or CLOINNGCF_964240515_03385 or CLOINNGCF_964240515_03390 or (CLOINNGCF_964240515_03380 and CLOINNGCF_964240515_03385) or (CLOINNGCF_964240515_03380 and CLOINNGCF_964240515_03390) or (CLOINNGCF_964240515_03385 and CLOINNGCF_964240515_03390) or (CLOINNGCF_964240515_03380 and CLOINNGCF_964240515_03385 and CLOINNGCF_964240515_03390).
- ATP [cytosol] + 2 Citrate [extracellular space] + Iron (Fe3+) [extracellular space] + H2O [cytosol] => ADP [cytosol] + 2 Citrate [cytosol] + Iron (Fe3+) [cytosol] + H+ [cytosol] + Phosphate [cytosol]. Iron  III  dicitrate transport via ABC system, encoded by CLOINNGCF_964240515_03380 or CLOINNGCF_964240515_03390 or (CLOINNGCF_964240515_03380 and CLOINNGCF_964240515_03390).
- D-Fructose [extracellular space] + Phosphoenolpyruvate [cytosol] => D-Fructose 1-phosphate [cytosol] + Pyruvate [cytosol]. D-fructose transport via PEP:Pyr PTS, encoded by CLOINNGCF_964240515_13110 or CLOINNGCF_964240515_19235 or (CLOINNGCF_964240515_01960 and CLOINNGCF_964240515_01965) or (CLOINNGCF_964240515_04015 and CLOINNGCF_964240515_07090) or (CLOINNGCF_964240515_12465 and CLOINNGCF_964240515_12470) or (CLOINNGCF_964240515_12640 and CLOINNGCF_964240515_12645) or (CLOINNGCF_964240515_08975 and CLOINNGCF_964240515_11575 and CLOINNGCF_964240515_19605) or (CLOINNGCF_964240515_11575 and CLOINNGCF_964240515_13115 and CLOINNGCF_964240515_19605) or (CLOINNGCF_964240515_11575 and CLOINNGCF_964240515_17175 and CLOINNGCF_964240515_19605) or (CLOINNGCF_964240515_11575 and CLOINNGCF_964240515_17180 and CLOINNGCF_964240515_19605) or (CLOINNGCF_964240515_11575 and CLOINNGCF_964240515_17185 and CLOINNGCF_964240515_19605) or (CLOINNGCF_964240515_11575 and CLOINNGCF_964240515_19235 and CLOINNGCF_964240515_19605) or (CLOINNGCF_964240515_16090 and CLOINNGCF_964240515_16460 and CLOINNGCF_964240515_16465) or (CLOINNGCF_964240515_02750 and CLOINNGCF_964240515_14440 and CLOINNGCF_964240515_19040 and CLOINNGCF_964240515_20355) or (CLOINNGCF_964240515_06425 and CLOINNGCF_964240515_14340 and CLOINNGCF_964240515_17925 and CLOINNGCF_964240515_18290) or (CLOINNGCF_964240515_09955 and CLOINNGCF_964240515_09965 and CLOINNGCF_964240515_09970 and CLOINNGCF_964240515_09975) or (CLOINNGCF_964240515_02630 and CLOINNGCF_964240515_02640 and CLOINNGCF_964240515_11575 and CLOINNGCF_964240515_14335 and CLOINNGCF_964240515_19605).
- Galactitol [extracellular space] + Phosphoenolpyruvate [cytosol] => Galactitol 1-phosphate [cytosol] + Pyruvate [cytosol]. Galactitol transport via PEP:Pyr PTS, encoded by (CLOINNGCF_964240515_11575 and CLOINNGCF_964240515_19605) or (CLOINNGCF_964240515_01770 and CLOINNGCF_964240515_01780 and CLOINNGCF_964240515_08780) or (CLOINNGCF_964240515_01780 and CLOINNGCF_964240515_04220 and CLOINNGCF_964240515_08775) or (CLOINNGCF_964240515_03800 and CLOINNGCF_964240515_08780 and CLOINNGCF_964240515_12355) or (CLOINNGCF_964240515_01780 and CLOINNGCF_964240515_08780 and CLOINNGCF_964240515_11575 and CLOINNGCF_964240515_12355 and CLOINNGCF_964240515_19605).
- D-Glucosamine [extracellular space] + Phosphoenolpyruvate [cytosol] => D-Glucosamine 6-phosphate [cytosol] + Pyruvate [cytosol]. D-glucosamine transport via PEP:Pyr PTS, encoded by CLOINNGCF_964240515_02970 or CLOINNGCF_964240515_13770 or (CLOINNGCF_964240515_11575 and CLOINNGCF_964240515_19605) or (CLOINNGCF_964240515_06370 and CLOINNGCF_964240515_11575 and CLOINNGCF_964240515_19605).
- ATP [cytosol] + D-Glucose [extracellular space] + H2O [cytosol] => ADP [cytosol] + D-Glucose [cytosol] + H+ [cytosol] + Phosphate [cytosol]. D-glucose transport via ABC system (EC 3.6.3.17), encoded by CLOINNGCF_964240515_06515 or (CLOINNGCF_964240515_01870 and CLOINNGCF_964240515_06905 and CLOINNGCF_964240515_06910).
- D-Glucose [extracellular space] + Phosphoenolpyruvate [cytosol] => D-Glucose 6-phosphate [cytosol] + Pyruvate [cytosol]. D-glucose transport via PEP:Pyr PTS, encoded by CLOINNGCF_964240515_02970 or CLOINNGCF_964240515_06360 or CLOINNGCF_964240515_14860 or CLOINNGCF_964240515_19090 or (CLOINNGCF_964240515_17845 and CLOINNGCF_964240515_19100) or (CLOINNGCF_964240515_11575 and CLOINNGCF_964240515_12620 and CLOINNGCF_964240515_19605) or (CLOINNGCF_964240515_11575 and CLOINNGCF_964240515_17175 and CLOINNGCF_964240515_19605) or (CLOINNGCF_964240515_11575 and CLOINNGCF_964240515_17180 and CLOINNGCF_964240515_19605) or (CLOINNGCF_964240515_11575 and CLOINNGCF_964240515_17185 and CLOINNGCF_964240515_19605) or (CLOINNGCF_964240515_11575 and CLOINNGCF_964240515_12620 and CLOINNGCF_964240515_17165 and CLOINNGCF_964240515_19605).
- ATP [cytosol] + L-Glutamine [extracellular space] + H2O [cytosol] => ADP [cytosol] + L-Glutamine [cytosol] + H+ [cytosol] + Phosphate [cytosol]. L-glutamine transport via ABC system (EC 3.6.3.21), encoded by CLOINNGCF_964240515_07015 or CLOINNGCF_964240515_07020 or CLOINNGCF_964240515_14800 or CLOINNGCF_964240515_17615 or CLOINNGCF_964240515_21325.
- ATP [cytosol] + L-Glutamate [extracellular space] + H2O [cytosol] => ADP [cytosol] + L-Glutamate [cytosol] + H+ [cytosol] + Phosphate [cytosol]. L-glutamate transport via ABC system (EC 3.6.3.21), encoded by CLOINNGCF_964240515_07015 or CLOINNGCF_964240515_07020 or CLOINNGCF_964240515_17615 or CLOINNGCF_964240515_21325 or (CLOINNGCF_964240515_09915 and CLOINNGCF_964240515_17620).
- L-Glutamate [extracellular space] + Sodium [extracellular space] => L-Glutamate [cytosol] + Sodium [cytosol]. Na+/glutamate symport, encoded by CLOINNGCF_964240515_02925.
- ATP [cytosol] + Glycine betaine [extracellular space] + H2O [cytosol] => ADP [cytosol] + Glycine betaine [cytosol] + H+ [cytosol] + Phosphate [cytosol]. Glycine betaine transport via ABC system, encoded by CLOINNGCF_964240515_14675 or CLOINNGCF_964240515_15835 or CLOINNGCF_964240515_20130 or (CLOINNGCF_964240515_18000 and CLOINNGCF_964240515_18005 and CLOINNGCF_964240515_20130).
- ATP [cytosol] + Glycerol 3-phosphate [extracellular space] + H2O [cytosol] => ADP [cytosol] + Glycerol 3-phosphate [cytosol] + H+ [cytosol] + Phosphate [cytosol]. Sn-Glycerol 3-phosphate transport via ABC system (EC 3.6.3.20), encoded by CLOINNGCF_964240515_01870.
- ATP [cytosol] + Gly-Cys [extracellular space] + H2O [cytosol] => ADP [cytosol] + Gly-Cys [cytosol] + Phosphate [cytosol]. Gly-Cys ABC transporters, no gene assigned.
- ATP [cytosol] + Gly-Gln [extracellular space] + H2O [cytosol] => ADP [cytosol] + Gly-Gln [cytosol] + H+ [cytosol] + Phosphate [cytosol]. Dipeptide transport via ABC system gly-gln, no gene assigned.
- ATP [cytosol] + Glycine-glycine-glutamine tripeptide [extracellular space] + H2O [cytosol] => ADP [cytosol] + Glycine-glycine-glutamine tripeptide [cytosol] + H+ [cytosol] + Phosphate [cytosol]. Tripeptide transport, no gene assigned.
- ATP [cytosol] + Gly-Leu [extracellular space] + H2O [cytosol] => ADP [cytosol] + Gly-Leu [cytosol] + Phosphate [cytosol]. Gly-Leu ABC transporters, no gene assigned.
- ATP [cytosol] + Gly-Met [extracellular space] + H2O [cytosol] => ADP [cytosol] + Gly-Met [cytosol] + H+ [cytosol] + Phosphate [cytosol]. Dipeptide transport via ABC system gly-met, no gene assigned.
- ATP [cytosol] + Gly-Phe [extracellular space] + H2O [cytosol] => ADP [cytosol] + Gly-Phe [cytosol] + Phosphate [cytosol]. Gly-Phe ABC transporters, no gene assigned.
- ATP [cytosol] + Gly-Tyr [extracellular space] + H2O [cytosol] => ADP [cytosol] + Gly-Tyr [cytosol] + Phosphate [cytosol]. Gly-Try ABC transporters, no gene assigned.
- ATP [cytosol] + Reduced glutathione [extracellular space] + H2O [cytosol] => ADP [cytosol] + Reduced glutathione [cytosol] + H+ [cytosol] + Phosphate [cytosol]. Glutathione transport, encoded by CLOINNGCF_964240515_09915 or CLOINNGCF_964240515_11550 or CLOINNGCF_964240515_14800.
- Hydrogen sulfide [cytosol] <=> Hydrogen sulfide [extracellular space]. H2s transport (diffusion), spontaneous (no gene).
- ATP [cytosol] + H2O [cytosol] + L-Histidine [extracellular space] => ADP [cytosol] + H+ [cytosol] + L-Histidine [cytosol] + Phosphate [cytosol]. L-histidine transport via ABC system (EC 3.6.3.21), encoded by CLOINNGCF_964240515_07015 or CLOINNGCF_964240515_07020 or CLOINNGCF_964240515_17615 or CLOINNGCF_964240515_21325.
- H+ [extracellular space] + Hydroquinone [extracellular space] <=> H+ [cytosol] + Hydroquinone [cytosol]. Hydroquinone transport inout via proton symport, no gene assigned.
- ATP [cytosol] + H2O [cytosol] + L-Isoleucine [extracellular space] => ADP [cytosol] + H+ [cytosol] + L-Isoleucine [cytosol] + Phosphate [cytosol]. L-isoleucine transport via ABC system, encoded by CLOINNGCF_964240515_07015 or CLOINNGCF_964240515_07020 or CLOINNGCF_964240515_17615 or CLOINNGCF_964240515_21325 or (CLOINNGCF_964240515_13935 and CLOINNGCF_964240515_13940 and CLOINNGCF_964240515_13945 and CLOINNGCF_964240515_13950 and CLOINNGCF_964240515_13955).
- H+ [extracellular space] + L-Isoleucine [extracellular space] => H+ [cytosol] + L-Isoleucine [cytosol]. L isoleucine reversible transport via proton symport, encoded by CLOINNGCF_964240515_06525 or CLOINNGCF_964240515_22720 or (CLOINNGCF_964240515_06525 and CLOINNGCF_964240515_06530).
- ATP [cytosol] + H2O [cytosol] + Myo-Inositol [extracellular space] => ADP [cytosol] + H+ [cytosol] + Myo-Inositol [cytosol] + Phosphate [cytosol]. Inositol transport in via ABC transport, encoded by CLOINNGCF_964240515_06515.
- ATP [cytosol] + H2O [cytosol] + Isethionate [extracellular space] => ADP [cytosol] + H+ [cytosol] + Isethionate [cytosol] + Phosphate [cytosol]. Isethionate transport via ABC system, encoded by CLOINNGCF_964240515_10065.
- ATP [cytosol] + H2O [cytosol] + Potassium [extracellular space] => ADP [cytosol] + H+ [cytosol] + Potassium [cytosol] + Phosphate [cytosol]. Potassium ABC transporter (EC 3.6.3.10, 3.6.3.12), encoded by CLOINNGCF_964240515_08250 or (CLOINNGCF_964240515_08240 and CLOINNGCF_964240515_08245).
- Potassium [extracellular space] <=> Potassium [cytosol]. Potassium transport via uniport (facilitated diffusion), encoded by CLOINNGCF_964240515_05700 or CLOINNGCF_964240515_08215 or (CLOINNGCF_964240515_08220 and CLOINNGCF_964240515_08225).
- ATP [cytosol] + H2O [cytosol] + L-Leucine [extracellular space] => ADP [cytosol] + H+ [cytosol] + L-Leucine [cytosol] + Phosphate [cytosol]. L-leucine transport via ABC system, encoded by CLOINNGCF_964240515_07015 or CLOINNGCF_964240515_07020 or CLOINNGCF_964240515_17615 or CLOINNGCF_964240515_21325 or (CLOINNGCF_964240515_13935 and CLOINNGCF_964240515_13940 and CLOINNGCF_964240515_13945 and CLOINNGCF_964240515_13950 and CLOINNGCF_964240515_13955).
- H+ [extracellular space] + L-Leucine [extracellular space] => H+ [cytosol] + L-Leucine [cytosol]. L leucine reversible transport via proton symport, encoded by CLOINNGCF_964240515_06525 or CLOINNGCF_964240515_22720 or (CLOINNGCF_964240515_06525 and CLOINNGCF_964240515_06530).
- ATP [cytosol] + H2O [cytosol] + Lysine-glutamine-glycine tripeptide [extracellular space] => ADP [cytosol] + H+ [cytosol] + Lysine-glutamine-glycine tripeptide [cytosol] + Phosphate [cytosol]. Tripeptide transport, no gene assigned.
- ATP [cytosol] + H2O [cytosol] + Maltoheptaose [extracellular space] => ADP [cytosol] + H+ [cytosol] + Maltoheptaose [cytosol] + Phosphate [cytosol]. MALTHPabc, encoded by CLOINNGCF_964240515_06515.
- ATP [cytosol] + H2O [cytosol] + Maltohexaose [extracellular space] => ADP [cytosol] + H+ [cytosol] + Maltohexaose [cytosol] + Phosphate [cytosol]. Maltohexaose transport via ABC system, encoded by CLOINNGCF_964240515_06640.
- ATP [cytosol] + H2O [cytosol] + Maltotriose [extracellular space] => ADP [cytosol] + H+ [cytosol] + Maltotriose [cytosol] + Phosphate [cytosol]. Maltotriose transport via ABC system (EC 3.6.3), encoded by CLOINNGCF_964240515_06640.
- ATP [cytosol] + H2O [cytosol] + Maltose [extracellular space] => ADP [cytosol] + H+ [cytosol] + Maltose [cytosol] + Phosphate [cytosol]. Maltose transport via ABC system (EC 3.6.3.19), encoded by CLOINNGCF_964240515_06515 or CLOINNGCF_964240515_06625 or CLOINNGCF_964240515_06640 or (CLOINNGCF_964240515_01870 and CLOINNGCF_964240515_06905 and CLOINNGCF_964240515_06910).
- Maltose [extracellular space] + Phosphoenolpyruvate [cytosol] => Maltose 6'-phosphate [cytosol] + Pyruvate [cytosol]. Maltose transport via PEP:Pyr PTS, encoded by (CLOINNGCF_964240515_17845 and CLOINNGCF_964240515_19100) or (CLOINNGCF_964240515_03860 and CLOINNGCF_964240515_11575 and CLOINNGCF_964240515_19605) or (CLOINNGCF_964240515_11575 and CLOINNGCF_964240515_12620 and CLOINNGCF_964240515_17165 and CLOINNGCF_964240515_19605).
- 2 H+ [extracellular space] + L-Lactate [cytosol] + L-Malate [extracellular space] + Sodium [cytosol] => 2 H+ [cytosol] + L-Lactate [extracellular space] + L-Malate [cytosol] + Sodium [extracellular space]. Malate HNa lactate antiporter, encoded by CLOINNGCF_964240515_02835.
- L-Malate [extracellular space] + Sodium [extracellular space] => L-Malate [periplasm] + Sodium [periplasm]. Na+/malate symporter, no gene assigned.
- D-Mannose [extracellular space] + Phosphoenolpyruvate [cytosol] => D-Mannose 6-phosphate [cytosol] + Pyruvate [cytosol]. D-mannose transport via PEP:Pyr PTS, encoded by (CLOINNGCF_964240515_01965 and CLOINNGCF_964240515_12640) or (CLOINNGCF_964240515_04015 and CLOINNGCF_964240515_07090) or (CLOINNGCF_964240515_12640 and CLOINNGCF_964240515_14085) or (CLOINNGCF_964240515_11575 and CLOINNGCF_964240515_17175 and CLOINNGCF_964240515_19605) or (CLOINNGCF_964240515_11575 and CLOINNGCF_964240515_17180 and CLOINNGCF_964240515_19605) or (CLOINNGCF_964240515_11575 and CLOINNGCF_964240515_17185 and CLOINNGCF_964240515_19605) or (CLOINNGCF_964240515_11575 and CLOINNGCF_964240515_19605 and CLOINNGCF_964240515_22085) or (CLOINNGCF_964240515_16090 and CLOINNGCF_964240515_16460 and CLOINNGCF_964240515_16465) or (CLOINNGCF_964240515_01960 and CLOINNGCF_964240515_11575 and CLOINNGCF_964240515_12620 and CLOINNGCF_964240515_19605) or (CLOINNGCF_964240515_02750 and CLOINNGCF_964240515_14440 and CLOINNGCF_964240515_19040 and CLOINNGCF_964240515_20355) or (CLOINNGCF_964240515_06425 and CLOINNGCF_964240515_14340 and CLOINNGCF_964240515_17925 and CLOINNGCF_964240515_18290) or (CLOINNGCF_964240515_09955 and CLOINNGCF_964240515_09965 and CLOINNGCF_964240515_09970 and CLOINNGCF_964240515_09975).
- ATP [cytosol] + H2O [cytosol] + L-Methionine Sulfoxide [extracellular space] => ADP [cytosol] + H+ [cytosol] + L-Methionine Sulfoxide [cytosol] + Phosphate [cytosol]. L-Methionine S-oxide transport via ABC system, encoded by CLOINNGCF_964240515_16190.
- ATP [cytosol] + H2O [cytosol] + L-methionine-R-sulfoxide [extracellular space] => ADP [cytosol] + H+ [cytosol] + L-methionine-R-sulfoxide [cytosol] + Phosphate [cytosol]. L-Methionine R-oxide transport via ABC system, encoded by CLOINNGCF_964240515_16190.
- ATP [cytosol] + H2O [cytosol] + L Methionine S oxide [extracellular space] => ADP [cytosol] + H+ [cytosol] + L Methionine S oxide [cytosol] + Phosphate [cytosol]. L methionine S oxide transport via ABC system, encoded by CLOINNGCF_964240515_16180 or CLOINNGCF_964240515_17615.
- ATP [cytosol] + H2O [cytosol] + L-Methionine [extracellular space] => ADP [cytosol] + H+ [cytosol] + L-Methionine [cytosol] + Phosphate [cytosol]. L-methionine transport via ABC system, encoded by CLOINNGCF_964240515_07015 or CLOINNGCF_964240515_07020 or CLOINNGCF_964240515_16180 or CLOINNGCF_964240515_17615 or CLOINNGCF_964240515_19550 or CLOINNGCF_964240515_21325 or (CLOINNGCF_964240515_16180 and CLOINNGCF_964240515_16185) or (CLOINNGCF_964240515_16190 and CLOINNGCF_964240515_19550).
- Magnesium [cytosol] <=> Magnesium [extracellular space]. Magnesium transport in/out via permease (no H+), encoded by CLOINNGCF_964240515_07355 or CLOINNGCF_964240515_08305 or CLOINNGCF_964240515_14915 or CLOINNGCF_964240515_16965 or CLOINNGCF_964240515_20435 or CLOINNGCF_964240515_21745.
- D-Mannitol [extracellular space] + Phosphoenolpyruvate [cytosol] => D-Mannitol 1-phosphate [cytosol] + Pyruvate [cytosol]. Mannitol transport via PEP:Pyr PTS, encoded by CLOINNGCF_964240515_06260 or (CLOINNGCF_964240515_11575 and CLOINNGCF_964240515_19605) or (CLOINNGCF_964240515_06260 and CLOINNGCF_964240515_11575 and CLOINNGCF_964240515_19605) or (CLOINNGCF_964240515_06265 and CLOINNGCF_964240515_11575 and CLOINNGCF_964240515_19605).
- ATP [cytosol] + H2O [cytosol] + Manganese [extracellular space] => ADP [cytosol] + H+ [cytosol] + Manganese [cytosol] + Phosphate [cytosol]. Manganese transport via ABC system (EC 3.6.3.35), encoded by CLOINNGCF_964240515_03380 or CLOINNGCF_964240515_10640.
- ATP [cytosol] + H2O [cytosol] + Methanesulfonate [extracellular space] => ADP [cytosol] + H+ [cytosol] + Methanesulfonate [cytosol] + Phosphate [cytosol]. Methanesulfonate transport via ABC system, encoded by CLOINNGCF_964240515_10065.
- 2 H+ [extracellular space] + Sodium [cytosol] => 2 H+ [cytosol] + Sodium [extracellular space]. Sodium proton antiporter (H:NA is 2), encoded by CLOINNGCF_964240515_05025.
- H+ [periplasm] + Ammonium [periplasm] => H+ [cytosol] + Ammonium [cytosol]. Ammonia ireversible transport (periplasm), encoded by CLOINNGCF_964240515_01230.
- ATP [cytosol] + H2O [cytosol] + Phosphate [extracellular space] => ADP [cytosol] + H+ [cytosol] + 2 Phosphate [cytosol]. Phosphate transport via ABC system (EC 3.6.3.27), encoded by CLOINNGCF_964240515_00030 or CLOINNGCF_964240515_00035 or CLOINNGCF_964240515_00040 or CLOINNGCF_964240515_11400 or CLOINNGCF_964240515_14240 or (CLOINNGCF_964240515_00025 and CLOINNGCF_964240515_00040).
- ATP [cytosol] + H2O [cytosol] + Proline-histidine-glutamine tripeptide [extracellular space] => ADP [cytosol] + H+ [cytosol] + Phosphate [cytosol] + Proline-histidine-glutamine tripeptide [cytosol]. Tripeptide Opp3 transport, encoded by CLOINNGCF_964240515_13975.
- ATP [cytosol] + H2O [cytosol] + L-Proline [extracellular space] => ADP [cytosol] + H+ [cytosol] + Phosphate [cytosol] + L-Proline [cytosol]. L-proline transport via ABC system, encoded by CLOINNGCF_964240515_07015 or CLOINNGCF_964240515_07020 or CLOINNGCF_964240515_17615 or CLOINNGCF_964240515_20130 or CLOINNGCF_964240515_21325 or (CLOINNGCF_964240515_16680 and CLOINNGCF_964240515_20135).
- ATP [cytosol] + H2O [cytosol] + Putrescine [extracellular space] => ADP [cytosol] + H+ [cytosol] + Phosphate [cytosol] + Putrescine [cytosol]. Putrescine transport via ABC system (EC 3.6.3.31), encoded by CLOINNGCF_964240515_02900 or CLOINNGCF_964240515_05640 or (CLOINNGCF_964240515_02900 and CLOINNGCF_964240515_21470) or (CLOINNGCF_964240515_03000 and CLOINNGCF_964240515_21470) or (CLOINNGCF_964240515_21470 and CLOINNGCF_964240515_21475 and CLOINNGCF_964240515_21480).
- H+ [extracellular space] + Raffinose [extracellular space] => H+ [cytosol] + Raffinose [cytosol]. Raffinose transport in via proton symport, no gene assigned.
- H+ [extracellular space] + Riboflavin C17H20N4O6 [extracellular space] => H+ [cytosol] + Riboflavin C17H20N4O6 [cytosol]. Riboflavin transport in via proton symport, encoded by CLOINNGCF_964240515_21540 or (CLOINNGCF_964240515_02935 and CLOINNGCF_964240515_02940 and CLOINNGCF_964240515_02945).
- Phosphoenolpyruvate [cytosol] + Salicin [extracellular space] => Pyruvate [cytosol] + Salicin 6-phosphate [cytosol]. Salicin transport via PEP:Pyr PTS, encoded by CLOINNGCF_964240515_16635 or (CLOINNGCF_964240515_11575 and CLOINNGCF_964240515_19605) or (CLOINNGCF_964240515_02970 and CLOINNGCF_964240515_11575 and CLOINNGCF_964240515_19605).
- ATP [cytosol] + H2O [cytosol] + Serine-glutamine-glycine tripeptide [extracellular space] => ADP [cytosol] + H+ [cytosol] + Phosphate [cytosol] + Serine-glutamine-glycine tripeptide [cytosol]. Tripeptide transport, encoded by CLOINNGCF_964240515_13975.
- ATP [cytosol] + H2O [cytosol] + Iron bound extracellular staphyloferrin A [extracellular space] => ADP [cytosol] + Fe2+ [cytosol] + H+ [cytosol] + Phosphate [cytosol] + Staphyloferrin A [cytosol]. Siderophore Mediated Iron Acquisition: Staphyloferrin B transport via ABC, encoded by CLOINNGCF_964240515_00650.
- ATP [cytosol] + H2O [cytosol] + Staphyloferrin A [cytosol] => ADP [cytosol] + H+ [cytosol] + Phosphate [cytosol] + Staphyloferrin A [extracellular space]. Siderophore Mediated Iron Acquisition: Staphyloferrin A export, encoded by CLOINNGCF_964240515_00650.
- Staphyloferrin A [cytosol] => Staphyloferrin A [extracellular space]. STFRNAt, encoded by CLOINNGCF_964240515_21505.
- H+ [extracellular space] + Sulfate [extracellular space] => H+ [cytosol] + Sulfate [cytosol]. Sulfate transport in via proton symport, encoded by CLOINNGCF_964240515_08200.
- ATP [cytosol] + H2O [cytosol] + Spermidine [extracellular space] => ADP [cytosol] + H+ [cytosol] + Phosphate [cytosol] + Spermidine [cytosol]. Spermidine transport via ABC system (EC 3.6.3.31), encoded by CLOINNGCF_964240515_05640 or CLOINNGCF_964240515_21470 or CLOINNGCF_964240515_21480 or (CLOINNGCF_964240515_02900 and CLOINNGCF_964240515_21470) or (CLOINNGCF_964240515_03000 and CLOINNGCF_964240515_21470).
- Phosphoenolpyruvate [cytosol] + Sucrose [extracellular space] => Pyruvate [cytosol] + Sucrose 6-phosphate [cytosol]. Sucrose transport via PEP:Pyr PTS, encoded by CLOINNGCF_964240515_13770 or (CLOINNGCF_964240515_11575 and CLOINNGCF_964240515_19605) or (CLOINNGCF_964240515_06370 and CLOINNGCF_964240515_11575 and CLOINNGCF_964240515_19605).
- ATP [cytosol] + H2O [cytosol] + Sulfate [extracellular space] => ADP [cytosol] + H+ [cytosol] + Phosphate [cytosol] + Sulfate [cytosol]. Sulfate transport via ABC system (EC 3.6.3.25), encoded by CLOINNGCF_964240515_02900 or CLOINNGCF_964240515_05640 or CLOINNGCF_964240515_18355.
- Sulfur [extracellular space] <=> Sulfur [cytosol]. Sulfur diffusion, spontaneous (no gene).
- Phosphoenolpyruvate [cytosol] + Trehalose [extracellular space] => Pyruvate [cytosol] + Alpha,alpha'-Trehalose 6-phosphate [cytosol]. Trehalose transport via PEP:Pyr PTS (EC 2.7.1.69), encoded by CLOINNGCF_964240515_11575 and CLOINNGCF_964240515_19605.
- H+ [extracellular space] + Uracil [extracellular space] => H+ [cytosol] + Uracil [cytosol]. Uracil transport in via proton symport, encoded by CLOINNGCF_964240515_07865.
- ATP [cytosol] + H2O [cytosol] + L-Valine [extracellular space] => ADP [cytosol] + H+ [cytosol] + Phosphate [cytosol] + L-Valine [cytosol]. L-valine transport via ABC system, encoded by CLOINNGCF_964240515_07015 or CLOINNGCF_964240515_07020 or CLOINNGCF_964240515_17615 or CLOINNGCF_964240515_21325 or (CLOINNGCF_964240515_13935 and CLOINNGCF_964240515_13940 and CLOINNGCF_964240515_13945 and CLOINNGCF_964240515_13950 and CLOINNGCF_964240515_13955).
- H+ [extracellular space] + L-Valine [extracellular space] => H+ [cytosol] + L-Valine [cytosol]. L valine reversible transport via proton symport, encoded by CLOINNGCF_964240515_06525 or CLOINNGCF_964240515_22720 or (CLOINNGCF_964240515_06525 and CLOINNGCF_964240515_06530).
- H+ [extracellular space] + Xanthine [extracellular space] => H+ [cytosol] + Xanthine [cytosol]. Xanthine transport in via proton symport, encoded by CLOINNGCF_964240515_03400.
- ATP [cytosol] + H2O [cytosol] + D-Xylose [extracellular space] => ADP [cytosol] + H+ [cytosol] + Phosphate [cytosol] + D-Xylose [cytosol]. D-xylose transport via ABC system, encoded by (CLOINNGCF_964240515_01025 and CLOINNGCF_964240515_01035) or (CLOINNGCF_964240515_11555 and CLOINNGCF_964240515_11560 and CLOINNGCF_964240515_11565).
- H+ [extracellular space] + D-Xylose [extracellular space] => H+ [cytosol] + D-Xylose [cytosol]. D-xylose transport in via proton symport, encoded by CLOINNGCF_964240515_06620.
- ATP [cytosol] + H2O [cytosol] + Zinc [extracellular space] => ADP [cytosol] + H+ [cytosol] + Phosphate [cytosol] + Zinc [cytosol]. Zinc transport via ABC system (EC 3.6.3.5), encoded by CLOINNGCF_964240515_06225 or CLOINNGCF_964240515_11515 or CLOINNGCF_964240515_11635 or CLOINNGCF_964240515_16930 or CLOINNGCF_964240515_19895 or (CLOINNGCF_964240515_06225 and CLOINNGCF_964240515_11545) or (CLOINNGCF_964240515_11985 and CLOINNGCF_964240515_19895).
- Folate [extracellular space] => Folate [cytosol]. Facilitated diffusion, encoded by CLOINNGCF_964240515_02935 and CLOINNGCF_964240515_02940 and CLOINNGCF_964240515_02945.
- R Acetoin [extracellular space] + ATP [cytosol] + H2O [cytosol] => R Acetoin [cytosol] + ADP [cytosol] + H+ [cytosol] + Phosphate [cytosol]. Acetoin transport via ABC system, encoded by CLOINNGCF_964240515_15005 or (CLOINNGCF_964240515_03825 and CLOINNGCF_964240515_13685 and CLOINNGCF_964240515_15010).
- R Acetoin [cytosol] + ATP [cytosol] + H2O [cytosol] => R Acetoin [extracellular space] + ADP [cytosol] + H+ [cytosol] + Phosphate [cytosol]. Acetoin efflux  via ABC system, encoded by CLOINNGCF_964240515_03825 and CLOINNGCF_964240515_13685 and CLOINNGCF_964240515_15010.
- ATP [cytosol] + Choline [extracellular space] + H2O [cytosol] => ADP [cytosol] + Choline [cytosol] + H+ [cytosol] + Phosphate [cytosol]. Choline transport via ABC system, encoded by CLOINNGCF_964240515_14675 or CLOINNGCF_964240515_15835 or CLOINNGCF_964240515_20130 or (CLOINNGCF_964240515_18000 and CLOINNGCF_964240515_18005 and CLOINNGCF_964240515_20130).
- ATP [cytosol] + Choline [cytosol] + H2O [cytosol] => ADP [cytosol] + Choline [extracellular space] + H+ [cytosol] + Phosphate [cytosol]. T00114b, no gene assigned.
- Co2+ [cytosol] <=> Co2+ [extracellular space]. Cobalt (Co+2) transport via diffusion (extracellular to cytoplasm), encoded by CLOINNGCF_964240515_08305 or CLOINNGCF_964240515_16965 or CLOINNGCF_964240515_21745.
- ATP [cytosol] + Co2+ [extracellular space] + H2O [cytosol] => ADP [cytosol] + Co2+ [cytosol] + H+ [cytosol] + Phosphate [cytosol]. Cobalt transport via ABC system, encoded by (CLOINNGCF_964240515_04870 and CLOINNGCF_964240515_04875) or (CLOINNGCF_964240515_06225 and CLOINNGCF_964240515_11545) or (CLOINNGCF_964240515_02935 and CLOINNGCF_964240515_02940 and CLOINNGCF_964240515_02945).
- ATP [cytosol] + Copper [extracellular space] + H2O [cytosol] => ADP [cytosol] + Copper [cytosol] + H+ [cytosol] + Phosphate [cytosol]. Copper transport via ABC system (EC 3.6.3.4), encoded by CLOINNGCF_964240515_06765 or CLOINNGCF_964240515_17220.
- ATP [cytosol] + Copper [cytosol] + H2O [cytosol] => ADP [cytosol] + Copper [extracellular space] + H+ [cytosol] + Phosphate [cytosol]. Copper export via ATPase (EC 3.6.3.4), encoded by CLOINNGCF_964240515_05565 or CLOINNGCF_964240515_17220.
- ATP [cytosol] + H2O [cytosol] + D-Methionine [extracellular space] => ADP [cytosol] + H+ [cytosol] + D-Methionine [cytosol] + Phosphate [cytosol]. D-methionine transport via ABC system, encoded by CLOINNGCF_964240515_16180 or CLOINNGCF_964240515_17615 or CLOINNGCF_964240515_19550 or (CLOINNGCF_964240515_16180 and CLOINNGCF_964240515_16185) or (CLOINNGCF_964240515_16190 and CLOINNGCF_964240515_19535) or (CLOINNGCF_964240515_16190 and CLOINNGCF_964240515_19550).
- H+ [extracellular space] + D-Methionine [cytosol] => H+ [cytosol] + D-Methionine [extracellular space]. Methionine antiporter, encoded by CLOINNGCF_964240515_20275.
- ATP [cytosol] + H2O [cytosol] + Nickel [extracellular space] => ADP [cytosol] + H+ [cytosol] + Nickel [cytosol] + Phosphate [cytosol]. Nickel transport via ABC system (EC 3.6.3.24), encoded by CLOINNGCF_964240515_06225 or CLOINNGCF_964240515_19535 or (CLOINNGCF_964240515_06225 and CLOINNGCF_964240515_11545).
- Nickel [cytosol] <=> Nickel [extracellular space]. Nickel transport in/out via permease(noH+), encoded by CLOINNGCF_964240515_08305.
- ATP [cytosol] + H2O [cytosol] + D-Ribose [extracellular space] => ADP [cytosol] + H+ [cytosol] + Phosphate [cytosol] + D-Ribose [cytosol]. D-ribose transport via ABC system (EC 3.6.3.17), encoded by CLOINNGCF_964240515_01030 or CLOINNGCF_964240515_01035 or CLOINNGCF_964240515_06515 or CLOINNGCF_964240515_13700 or (CLOINNGCF_964240515_01035 and CLOINNGCF_964240515_01885) or (CLOINNGCF_964240515_01025 and CLOINNGCF_964240515_01035 and CLOINNGCF_964240515_01885) or (CLOINNGCF_964240515_01870 and CLOINNGCF_964240515_06905 and CLOINNGCF_964240515_06910).
- ATP [cytosol] + H2O [cytosol] + D-Ribose [cytosol] => ADP [cytosol] + H+ [cytosol] + Phosphate [cytosol] + D-Ribose [extracellular space]. D ribose transport out via ABC system, encoded by CLOINNGCF_964240515_01035 and CLOINNGCF_964240515_01885.
Boundary reactions, extracellular space, both ways: Chloride.